One subsystem of eciCG875 (xueliang20/MPECMM), a genome-scale metabolic model of Corynebacterium glutamicum ATCC 13032: 6 reactions.
The model file names no subsystems; reactions are grouped by the subsystem or pathway that their identifiers have in BiGG, VMH, KEGG or MetaCyc, so a group may be only a fragment of its pathway.

- NAD+ + 2 Hydroxybutyrate C4H7O3 -> H+ + NADH + 2-Oxobutanoate in the cytosol. 2 HydroxybutyrateNAD oxidoreductase (EC 1.1.1.27), no gene assigned. Closed in the default model.
- CoA + NAD+ + (S)-Methylmalonate semialdehyde -> NADH + CO2 + Propanoyl-CoA in the cytosol. (S)-Methylmalonate semialdehyde:NAD+ oxidoreductase (CoA-propanoylating) (EC 1.2.1.27), no gene assigned. Closed in the default model.
- ATP [cytosol] + Bicarbonate [cytosol] + Propanoyl-CoA [cytosol] + 4.5565e-05 prot_Q79VI2 -> H+ [cytosol] + ADP [cytosol] + Phosphate [cytosol] + (S)-Methylmalonyl-CoA [cytosol]. Propionyl-CoA carboxylase (EC 6.4.1.3), no gene assigned.
- ATP [cytosol] + Bicarbonate [cytosol] + Propanoyl-CoA [cytosol] + 1.98567e-05 prot_Q8NSG8 -> H+ [cytosol] + ADP [cytosol] + Phosphate [cytosol] + (S)-Methylmalonyl-CoA [cytosol]. Propionyl-CoA carboxylase (EC 6.4.1.3), no gene assigned.
- NAD+ [cytosol] + 2 Hydroxybutyrate C4H7O3 [cytosol] + 1.03912e-06 prot_Q8NLN0 -> H+ [cytosol] + NADH [cytosol] + 2-Oxobutanoate [cytosol]. 2 HydroxybutyrateNAD oxidoreductase (EC 1.1.1.27), no gene assigned.
- CoA [cytosol] + NAD+ [cytosol] + (S)-Methylmalonate semialdehyde [cytosol] + 6.93791e-06 prot_Q8NTZ1 -> NADH [cytosol] + CO2 [cytosol] + Propanoyl-CoA [cytosol]. (S)-Methylmalonate semialdehyde:NAD+ oxidoreductase (CoA-propanoylating) (EC 1.2.1.27), no gene assigned.

Subsystem: Propanoate metabolism